Base excision repair - Streptococcus suis 05ZYH33 (serotype 2)
KEGG pathway ssu03410
Organism: Streptococcus suis 05ZYH33 (serotype 2) (Prokaryotes > Bacteria > Bacilli > Streptococcus)
Derived from the reference map by orthology, which does not show that the pathway is active here.
Class: Genetic Information Processing > Replication and repair

[Genes]
- SSU05_0813: Predicted EndoIII-related endonuclease [K10773; EC 3.2.2.-, 4.2.99.18]
- SSU05_1003: Uracil DNA glycosylase [K03648; EC 3.2.2.27]
- SSU05_1052: A/G-specific DNA glycosylase [K03575; EC 3.2.2.31]
- SSU05_1396: Formamidopyrimidine-DNA glycosylase [K10563; EC 3.2.2.23, 4.2.99.18]
- SSU05_0061: 3-methyladenine DNA glycosylase [K01246; EC 3.2.2.20]
- SSU05_0671: Exonuclease III [K01142; EC 3.1.11.2]
- SSU05_1378: DNA polymerase I - 3'-5' exonuclease and polymerase domain [K02335; EC 2.7.7.7]
- SSU05_1309: Single-stranded DNA-specific exonuclease [K07462; EC 3.1.-.-]
- SSU05_1180: NAD-dependent DNA ligase (contains BRCT domain type II) [K01972; EC 6.5.1.2]
